Lipids in an organism or community that the file does not name
Subsystem of Caulo (uditakankananonononono/mega27-02-virtual-cell), a genome-scale metabolic model of an organism or community that the file does not name. It holds 11 reactions and 10 genes.
The model file names no subsystems; reactions are grouped by the subsystem or pathway that their identifiers have in BiGG, VMH, KEGG or MetaCyc, so a group may be only a fragment of its pathway.

1. Acetyl CoA C acyltransferase  decanoyl CoA (ACACT5r_1), EC 2.3.1.16
   Acetyl-CoA + Decanoyl CoA ⇌ 3-Oxododecanoyl-CoA + CoA  (cytosol)

2. Acetyl CoA C acyltransferase  dodecanoyl CoA (ACACT6r_1)
   Acetyl-CoA + Dodecanoyl CoA n C120CoA ⇌ 3-Oxotetradecanoyl-CoA + CoA  (cytosol)

3. Acyl CoA dehydrogenase  2 methylbutnoyl CoA (ACOAD20), EC 1.3.99.2
   2 2-Methylbutanoyl-CoA + O2 → 2 Trans-2-Methylbut-2-enoyl-CoA + 2 H2O  (cytosol)
   Genes: CCNA_00436

4. Acyl CoA dehydrogenase  decanoyl CoA (ACOAD4_1), EC 1.3.99.3
   Decanoyl CoA + NAD+ ⇌ Trans-Dec-2-enoyl-CoA + H+ + NADH  (cytosol)
   Genes: CCNA_00436 or CCNA_01875

5. Acyl CoA dehydrogenase  dodecanoyl CoA (ACOAD5_1)
   Dodecanoyl CoA n C120CoA + NAD+ ⇌ H+ + NADH + Trans Dodec 2 enoyl CoA  (cytosol)
   Genes: CCNA_00436 or CCNA_01875

6. 3 hydroxyacyl CoA dehydratase  3 hydroxydodecanoyl CoA (ECOAH5_1), EC 4.2.1.17, 4.2.1.74
   (S)-3-Hydroxydodecanoyl-CoA ⇌ H2O + Trans Dodec 2 enoyl CoA  (cytosol)
   Genes: CCNA_01891

7. Acyl-CoA dehydrogenase (hexadecanoyl-CoA) (ACOAD7)
   NAD+ + Palmitoyl-CoA (n-C16:0CoA) ⇌ H+ + Trans-Hexadec-2-enoyl-CoA + NADH  (cytosol)
   Genes: CCNA_00436 or CCNA_01875

8. Enoyl CoA hydratase  bacterial (ECOAH2c), EC 4.2.1.17
   2-Methylprop-2-enoyl-CoA + H2O + H+ ⇌ S 3 Hydroxyisobutyryl CoA C25H38N7O18P3S  (cytosol)
   Genes: CCNA_01891

9. 3 hydroxyacyl CoA dehydrogenase  acetoacetyl CoA (HACD1_1), EC 1.1.1.35
   Acetoacetyl-CoA + H+ + NADH ⇌ S 3 Hydroxybutyryl CoA + NAD+  (cytosol)
   Genes: CCNA_00752

10. 3 hydroxyacyl CoA dehydratase  3 hydroxybutanoyl CoA (ECOAH1_1), EC 4.2.1.150, 4.2.1.17, 4.2.1.55
   S 3 Hydroxybutyryl CoA ⇌ Crotonoyl-CoA + H2O  (cytosol)
   Genes: CCNA_01891

11. B-ketoacyl synthetase (n-C14:0) (KAS2), EC 2.3.1.41
   Acetyl-CoA + 17 H+ + 6 Malonyl CoA + 12 NADPH → 6 CO2 + 7 CoA + 5 H2O + 12 NADP+ + Tetradecanoate (n-C14:0)  (cytosol)
   Genes: (CCNA_01345 and CCNA_01746 and CCNA_01750 and CCNA_01989) or (CCNA_01345 and CCNA_01432 and CCNA_01746 and CCNA_01750 and CCNA_03833)